AGORA 1.03 Eggerthia catenaformis OT 569 = DSM 20559: Vitamin B2 metabolism
Organism: Eggerthia catenaformis OT 569 = DSM 20559
4 reactions and 3 genes.

reaction | equation | compartment | EC | gene rule | PMID
flavin reductase (NAD) | proton + Nicotinamide adenine dinucleotide - reduced + Riboflavin => Nicotinamide adenine dinucleotide + Reduced riboflavin | cytosol | 1.5.1.36, 1.5.1.41 | g.32469.CDS.1700 | -
GTP diphosphokinase | ATP + GTP => AMP + Guanosine 3-diphosphate 5-triphosphate + proton | cytosol | 2.7.6.5 | g.32469.CDS.840 | -
Riboflavin Kinase | ATP + Riboflavin => ADP + FMN + proton | cytosol | 2.7.1.26 | 999415.3.peg.889 | -
FMN Adenylyltransferase | ATP + FMN + proton => Flavin adenine dinucleotide oxidized + Diphosphate | cytosol | 2.7.7.2 | 999415.3.peg.889 | -